2702.191 (emmamglass/PATHGENN): Transport
Organism: Gardnerella vaginalis
49 reactions.
The model file names no subsystems; reactions are grouped by the subsystem or pathway that their identifiers have in BiGG, VMH, KEGG or MetaCyc, so a group may be only a fragment of its pathway.

1. Fructose transport via PEP:Pyr PTS (f6p generating) (periplasm) (rxn08535_c)
   D-Fructose [extracellular] + Phosphoenolpyruvate [cytosol] => Pyruvate [cytosol] + D-fructose-6-phosphate [cytosol]

2. Oxaloacetate Decarboxylase (na pump) (rxn30509_c)
   Oxaloacetate [extracellular] + H+ [extracellular] + 2 Na+ [extracellular] <=> CO2 [cytosol] + Pyruvate [cytosol] + 2 Na+ [cytosol]

3. D-Fructose 6-phosphate transport via proton symport (rxn12537_c)
   D-fructose-6-phosphate [extracellular] + H+ [extracellular] <=> H+ [cytosol] + D-fructose-6-phosphate [cytosol]

4. Fructose-6-phosphate transport via phosphate antiport (rxn05554_c)
   D-fructose-6-phosphate [extracellular] + 2 Phosphate [extracellular] <=> 2 Phosphate [cytosol] + D-fructose-6-phosphate [cytosol]

5. - (rxn32502_c)
   L-Glutamate [extracellular] + L-Proline [extracellular] <=> L-Glutamate [cytosol] + L-Proline [cytosol]

6. oxaloacetate transport, mitochondrial (rxn09733_c)
   Oxaloacetate [extracellular] + H+ [extracellular] <=> Oxaloacetate [cytosol] + H+ [cytosol]

7. malate/oxaloacetate shuttle (rxn09836_c)
   L-Malate [extracellular] + Oxaloacetate [extracellular] <=> Oxaloacetate [cytosol] + L-Malate [cytosol]

8. TRANS-RXN-213.ce (rxn27362_c)
   Formate [extracellular] + Oxalate [extracellular] <=> Oxalate [cytosol] + Formate [cytosol]

9. Vitamin B6 Transport (Plasma Membrane) (rxn13097_c)
   Pyridoxol [extracellular] <=> Pyridoxol [cytosol]

10. Tetrathionate Reductase (rxn13752_c)
   Tetrathionate [extracellular] + methymenaquinol 7 [extracellular] <=> methylmenaquinone 7 [cytosol] + 2 H2S2O3 [cytosol]

11. Sulfite Reductase (methylmenaquinone) (rxn13746_c)
   Sulfite [extracellular] + 3 methymenaquinol 7 [extracellular] <=> 3 H2O [cytosol] + H2S [cytosol] + 3 methylmenaquinone 7 [cytosol]

12. Trans-Rxnbwi-115362.Ce.Maizeexp.Asn_Asn (rxn05220_c)
   L-Asparagine [extracellular] <=> L-Asparagine [cytosol]

13. sulfate transport exchange via proton symport (rxn10604_c)
   Sulfite [extracellular] + H+ [extracellular] <=> H+ [cytosol] + Sulfite [cytosol]

14. Cotransport of L-cysteine and H+ (rxn47074_c)
   2 L-Cysteine [extracellular] + 2 H+ [extracellular] <=> 2 H+ [cytosol] + 2 L-Cysteine [cytosol]

15. Trans-Rxnavi-26433.Ce.Brachyexp.2-Deoxyribose_2-Deoxyribose (rxn29369_c)
   Thyminose [extracellular] <=> Thyminose [cytosol]

16. calcium efflux  via ABC system (rxn05513_c), EC 3.6.3.-, 3.6.3.8, 7.2.2.h
   Ca2+ [extracellular] + H2O [extracellular] + ATP [cytosol] <=> Ca2+ [cytosol] + ADP [cytosol] + Phosphate [cytosol] + H+ [cytosol]

17. deoxyadenosine transport via diffusion (extracellular to periplasm) (rxn08293_c)
   Deoxyadenosine [extracellular] <=> Deoxyadenosine [cytosol]

18. Cotransport of L-histidine and H+ (rxn44825_c)
   2 H+ [extracellular] + 2 L-Histidine [extracellular] <=> 2 L-Histidine [cytosol] + 2 H+ [cytosol]

19. Nicotinamide Transport (rxn10867_c)
   Nicotinamide [extracellular] <=> Nicotinamide [cytosol]

20. L-Valine Transport In Via Sodium Symport (rxn05242_c)
   L-Valine [extracellular] + Na+ [extracellular] <=> L-Valine [cytosol] + Na+ [cytosol]

21. tryptophan uptake (rxn05222_c)
   L-Tryptophan [extracellular] <=> L-Tryptophan [cytosol]

22. Folate Transport (Plasma Membrane) (rxn29888_c)
   Folate [extracellular] <=> Folate [cytosol]

23. Thiamine transport via diffusion (extracellular to periplasm) (rxn09300_c)
   Thiamin [extracellular] <=> Thiamin [cytosol]

24. Monosaccharide-Transporting Atpase (rxn05549_c), EC 3.6.3.17
   Thyminose [extracellular] + H2O [extracellular] + ATP [cytosol] => ADP [cytosol] + Phosphate [cytosol] + H+ [cytosol] + Thyminose [cytosol]

25. Cotransport of L-leucine and H+ (rxn46214_c)
   2 L-Leucine [extracellular] + 2 H+ [extracellular] <=> 2 H+ [cytosol] + 2 L-Leucine [cytosol]

26. guanosine transport via diffusion (extracellular to periplasm) (rxn08672_c)
   Guanosine [extracellular] <=> Guanosine [cytosol]

27. Pantothenate sodium symporter (periplasm) (rxn09165_c)
   PAN [extracellular] + Na+ [extracellular] <=> PAN [cytosol] + Na+ [cytosol]

28. TRANS-RXN0-240.cp (rxn29122_c)
   BIOT [extracellular] <=> BIOT [cytosol]

29. deoxycytidine transport via diffusion (extracellular to periplasm) (rxn08317_c)
   Deoxycytidine [extracellular] <=> Deoxycytidine [cytosol]

30. Riboflavin permease (rxn05224_c)
   Riboflavin [extracellular] <=> Riboflavin [cytosol]

31. Cotransport of L-phenylalanine and H+ (rxn40745_c)
   2 L-Phenylalanine [extracellular] + 2 H+ [extracellular] <=> 2 L-Phenylalanine [cytosol] + 2 H+ [cytosol]

32. magnesium transport in/out via permease (no H+) (rxn05616_c), EC 1.A.35.-.-
   Mg [extracellular] <=> Mg [cytosol]

33. Abc-Type Manganese Permease Complex (rxn05149_c), EC 3.6.3.35, 3.A.1.15.-, 7.2.2.c
   Mn2+ [extracellular] + H2O [extracellular] + ATP [cytosol] <=> Mn2+ [cytosol] + ADP [cytosol] + Phosphate [cytosol] + H+ [cytosol]

34. Rxnbwi-115367.Ce (rxn05166_c)
   Co2+ [extracellular] + H2O [extracellular] + ATP [cytosol] <=> ADP [cytosol] + Phosphate [cytosol] + H+ [cytosol] + Co2+ [cytosol]

35. Light_rxn_1 (rxn31584_c)
   2 NADPH [cytosol] + O2 [cytosol] + 14 H+ [cytosol] => 2 H2O [extracellular] + 2 NADP [cytosol] + 12 H+ [extracellular]

36. Cotransport of L-methionine and H+ (rxn47471_c)
   2 L-Methionine [extracellular] + 2 H+ [extracellular] <=> 2 L-Methionine [cytosol] + 2 H+ [cytosol]

37. L-tyrosine transport via diffusion (extracellular to periplasm) (rxn09339_c)
   L-Tyrosine [extracellular] <=> L-Tyrosine [cytosol]

38. Chloride/Proton Antiport (rxn08233_c)
   2 Cl- [extracellular] + H+ [extracellular] <=> H+ [cytosol] + 2 Cl- [cytosol]

39. TRANS-RXN-227.cm (rxn29082_c)
   Citrulline [extracellular] <=> Citrulline [cytosol]

40. Nitrogen exchange, diffusion (rxn10577_c)
   N2 [extracellular] <=> N2 [cytosol]

41. glucose transport via diffusion (extracellular to periplasm) (rxn08617_c)
   D-Glucose [extracellular] <=> D-Glucose [cytosol]

42. Cotransport of L-glycine and H+ (rxn42058_c)
   2 Glycine [extracellular] + 2 H+ [extracellular] <=> 2 Glycine [cytosol] + 2 H+ [cytosol]

43. Cotransport of L-alanine and H+ (rxn47859_c)
   2 L-Alanine [extracellular] + 2 H+ [extracellular] <=> 2 L-Alanine [cytosol] + 2 H+ [cytosol]

44. L-threonine  via sodium symport (periplasm) (rxn09306_c)
   L-Threonine [extracellular] + Na+ [extracellular] <=> L-Threonine [cytosol] + Na+ [cytosol]

45. L-Lysine Transport Out Via Proton Antiport Reversible (rxn05305_c)
   L-Lysine [extracellular] + H+ [extracellular] <=> L-Lysine [cytosol] + H+ [cytosol]

46. Aspartate:Na+ symporter (rxn34357_c)
   L-Aspartate [extracellular] + Na+ [extracellular] <=> L-Aspartate [cytosol] + Na+ [cytosol]

47. L-Isoleucine Transport In Via Sodium Symport (rxn05241_c)
   L-Isoleucine [extracellular] + Na+ [extracellular] <=> L-Isoleucine [cytosol] + Na+ [cytosol]

48. Cotransport of L-serine and H+ (rxn42988_c)
   2 L-Serine [extracellular] + 2 H+ [extracellular] <=> 2 L-Serine [cytosol] + 2 H+ [cytosol]

49. sodium independent glutamine/arginine exchange (rxn27379_c)
   L-Arginine [extracellular] + L-Glutamine [extracellular] <=> L-Arginine [cytosol] + L-Glutamine [cytosol]